# Lysine biosynthesis - Streptomyces sp. Mg1
KEGG pathway strm00300
Organism: Streptomyces sp. Mg1 (Prokaryotes > Bacteria > Actinomycetota > Streptomyces)
The steps and any description are KEGG's general ones. This genome's genes are matched to them by orthology.
Class: Metabolism > Amino acid metabolism

Lysine biosynthesis, succinyl-DAP pathway, aspartate => lysine (module M00016, complete in this genome)
(1) L-Aspartate => 4-Phospho-L-aspartate. ATP + L-Aspartate <=> ADP + 4-Phospho-L-aspartate (R00480, EC 2.7.2.4). Catalysed by aspartate kinase: M444_19005.
(2) 4-Phospho-L-aspartate => L-Aspartate 4-semialdehyde. L-Aspartate 4-semialdehyde + Orthophosphate + NADP+ <=> 4-Phospho-L-aspartate + NADPH + H+ (R02291, EC 1.2.1.11). Catalysed by aspartate-semialdehyde dehydrogenase: M444_19010, M444_12930.
(3) L-Aspartate 4-semialdehyde => (2S,4S)-4-Hydroxy-2,3,4,5-tetrahydrodipicolinate. L-Aspartate 4-semialdehyde + Pyruvate <=> (2S,4S)-4-Hydroxy-2,3,4,5-tetrahydrodipicolinate + H2O (R10147, EC 4.3.3.7). Catalysed by 4-hydroxy-tetrahydrodipicolinate synthase: M444_25320, M444_30640, M444_15760.
(4) (2S,4S)-4-Hydroxy-2,3,4,5-tetrahydrodipicolinate => 2,3,4,5-Tetrahydrodipicolinate. 2,3,4,5-Tetrahydrodipicolinate + NAD+ + H2O <=> (2S,4S)-4-Hydroxy-2,3,4,5-tetrahydrodipicolinate + NADH + H+ (R04198, EC 1.17.1.8). Catalysed by 4-hydroxy-tetrahydrodipicolinate reductase: M444_25295. Alternatively: 2,3,4,5-Tetrahydrodipicolinate + NADP+ + H2O <=> (2S,4S)-4-Hydroxy-2,3,4,5-tetrahydrodipicolinate + NADPH + H+ (R04199, EC 1.17.1.8). Catalysed by 4-hydroxy-tetrahydrodipicolinate reductase: M444_25295.
(5) 2,3,4,5-Tetrahydrodipicolinate => N-Succinyl-2-L-amino-6-oxoheptanedioate. Succinyl-CoA + 2,3,4,5-Tetrahydrodipicolinate + H2O <=> CoA + N-Succinyl-2-L-amino-6-oxoheptanedioate (R04365, EC 2.3.1.117). Catalysed by 2,3,4,5-tetrahydropyridine-2,6-dicarboxylate N-succinyltransferase: M444_09770.
(6) N-Succinyl-2-L-amino-6-oxoheptanedioate <=> N-Succinyl-LL-2,6-diaminoheptanedioate. N-Succinyl-LL-2,6-diaminoheptanedioate + 2-Oxoglutarate <=> N-Succinyl-2-L-amino-6-oxoheptanedioate + L-Glutamate (R04475, EC 2.6.1.17). Catalysed by acetylornithine/N-succinyldiaminopimelate aminotransferase: M444_08285; N-succinyldiaminopimelate aminotransferase: M444_35970, M444_18800.
(7) N-Succinyl-LL-2,6-diaminoheptanedioate => LL-2,6-Diaminoheptanedioate. N-Succinyl-LL-2,6-diaminoheptanedioate + H2O <=> Succinate + LL-2,6-Diaminoheptanedioate (R02734, EC 3.5.1.18). Catalysed by succinyl-diaminopimelate desuccinylase: M444_22475.
(8) LL-2,6-Diaminoheptanedioate <=> meso-2,6-Diaminoheptanedioate (R02735, EC 5.1.1.7). Catalysed by diaminopimelate epimerase: M444_25565.
(9) meso-2,6-Diaminoheptanedioate => L-Lysine. meso-2,6-Diaminoheptanedioate <=> L-Lysine + CO2 (R00451, EC 4.1.1.20). Catalysed by diaminopimelate decarboxylase: M444_14465, M444_30135, M444_23450.

Further reactions
* meso-2,6-Diaminoheptanedioate => UDP-N-acetylmuramoyl-L-alanyl-gamma-D-glutamyl-meso-2,6-diaminopimelate. ATP + UDP-N-acetylmuramoyl-L-alanyl-D-glutamate + meso-2,6-Diaminoheptanedioate <=> ADP + Orthophosphate + UDP-N-acetylmuramoyl-L-alanyl-gamma-D-glutamyl-meso-2,6-diaminopimelate (R02788, EC 6.3.2.13). Catalysed by UDP-N-acetylmuramoyl-L-alanyl-D-glutamate--2,6-diaminopimelate ligase: M444_10690.
* UDP-N-acetylmuramoyl-L-alanyl-gamma-D-glutamyl-meso-2,6-diaminopimelate => UDP-N-acetylmuramoyl-L-alanyl-D-glutamyl-6-carboxy-L-lysyl-D-alanyl-D-alanine. ATP + UDP-N-acetylmuramoyl-L-alanyl-gamma-D-glutamyl-meso-2,6-diaminopimelate + D-Alanyl-D-alanine <=> ADP + Orthophosphate + UDP-N-acetylmuramoyl-L-alanyl-D-glutamyl-6-carboxy-L-lysyl-D-alanyl-D-alanine (R04617, EC 6.3.2.10). Catalysed by UDP-N-acetylmuramoyl-tripeptide--D-alanyl-D-alanine ligase: M444_10685.
* L-Homoserine <=> L-Aspartate 4-semialdehyde. L-Homoserine + NAD+ <=> L-Aspartate 4-semialdehyde + NADH + H+ (R01773, EC 1.1.1.3). Catalysed by homoserine dehydrogenase: M444_23455.
* L-Homoserine <=> L-Aspartate 4-semialdehyde. L-Homoserine + NADP+ <=> L-Aspartate 4-semialdehyde + NADPH + H+ (R01775, EC 1.1.1.3). Catalysed by homoserine dehydrogenase: M444_23455.

Modules complete in this genome
* Lysine biosynthesis, succinyl-DAP pathway, aspartate => lysine (M00016)
